Aminobenzoate degradation - Pseudomonas aeruginosa PAO1-VE13
KEGG pathway paev00627
Organism: Pseudomonas aeruginosa PAO1-VE13 (Prokaryotes > Bacteria > other Gammaproteobacteria > Pseudomonas)
The steps and any description are KEGG's general ones. This genome's genes are matched to them by orthology.
Class: Metabolism > Xenobiotics biodegradation and metabolism

## Anthranilate degradation, anthranilate => catechol (module M00637, complete in this genome)
1. Anthranilate => Catechol. Anthranilate + Oxygen + NADH + H+ <=> Catechol + Ammonia + CO2 + NAD+ (R00823, EC 1.14.12.1). Catalysed by anthranilate 1,2-dioxygenase (deaminating, decarboxylating) large subunit: antA (N297_2583); anthranilate 1,2-dioxygenase (deaminating, decarboxylating) small subunit: antB (N297_2584); anthranilate 1,2-dioxygenase reductase component: N297_2585. Alternatively: Anthranilate + Oxygen + NADPH + H+ <=> Catechol + Ammonia + CO2 + NADP+ (R00825, EC 1.14.12.1). Catalysed by anthranilate 1,2-dioxygenase (deaminating, decarboxylating) large subunit: antA; anthranilate 1,2-dioxygenase (deaminating, decarboxylating) small subunit: antB; anthranilate 1,2-dioxygenase reductase component: N297_2585.

## Further reactions
- Benzoyl phosphate => Benzoate. Benzoyl phosphate + H2O <=> Benzoate + Orthophosphate (R01421, EC 3.6.1.7). Catalysed by acylphosphatase: N297_988.
- Vanillate => 3,4-Dihydroxybenzoate. Vanillate + Oxygen + NADH + H+ <=> 3,4-Dihydroxybenzoate + NAD+ + H2O + Formaldehyde (R05274, EC 1.14.13.82). Catalysed by vanillate monooxygenase: N297_5074; vanillate monooxygenase ferredoxin subunit: N297_5076.
- 4-Hydroxyphenylglyoxylate => 4-Hydroxybenzaldehyde. 4-Hydroxyphenylglyoxylate <=> 4-Hydroxybenzaldehyde + CO2 (R02672, EC 4.1.1.7). Catalysed by benzoylformate decarboxylase: mdlC (N297_5071).
- alpha-Oxo-benzeneacetic acid => Benzaldehyde. alpha-Oxo-benzeneacetic acid <=> Benzaldehyde + CO2 (R01764, EC 4.1.1.7). Catalysed by benzoylformate decarboxylase: mdlC.
- Phenol => 4-Hydroxybenzoate. 4-Hydroxybenzoate <=> Phenol + CO2 (R01238, EC 4.1.1.61). Catalysed by flavin prenyltransferase: N297_4148.
- Crotonoyl-CoA => (S)-3-Hydroxybutanoyl-CoA. (S)-3-Hydroxybutanoyl-CoA <=> Crotonoyl-CoA + H2O (R03026, EC 4.2.1.17). Catalysed by enoyl-CoA hydratase: N297_1674, N297_3715.
- Thiobenzamide => Thiobenzamide S-oxide. Thiobenzamide + Oxygen + NADPH + H+ <=> Thiobenzamide S-oxide + NADP+ + H2O (R07836, EC 1.14.13.-). Catalysed by monooxygenase: ethA (N297_1246).
- Thiobenzamide S-oxide => Thiobenzamide S,S-dioxide. Thiobenzamide S-oxide + NADPH + H+ + Oxygen <=> Thiobenzamide S,S-dioxide + NADP+ + H2O (R07837, EC 1.14.13.-). Catalysed by monooxygenase: ethA.
- Benzamide => Benzoate. Benzamide + H2O <=> Benzoate + Ammonia (R05590, EC 3.5.1.4). Catalysed by amidase: N297_208, amiE (N297_3485), N297_4295, N297_4484, N297_725.

## Modules complete in this genome
- Anthranilate degradation, anthranilate => catechol (M00637)
